One subsystem of Path2Models BMID000000141196, a genome-scale metabolic model of Frankia sp. (strain CcI3): 1 reaction.
The model assigns no subsystems; reactions are grouped by the KEGG pathway of their KEGG reaction, so a group may be only a fragment of its pathway. Arrows are two-way because the pipeline did not curate directions.

1. 2-trans,6-trans-farnesol:NADP+ 1-oxidoreductase, EC 1.1.1.216
   H(+) + (2E,6E)-farnesal + NADPH <=> (2E,6E)-farnesol + NADP(+)  (intracellular)

Subsystem: Insect hormone biosynthesis